Reactions with no subsystem in an organism or community that the file does not name (part 1 of 3)
Subsystem of output_orthofinder_from_HS (PaulineGHG/aucomana), a genome-scale metabolic model of an organism or community that the file does not name. It holds 508 reactions and 530 genes.

1. anaerobic ribonucleoside-triphosphate reductase
   a ribonucleoside triphosphate + a reduced thioredoxin => a 2'-deoxyribonucleoside 5'-triphosphate + an oxidized thioredoxin + H2O  (cytosol)
   Genes: EC042_4716

2. aldehyde ferredoxin oxidoreductase
   an aldehyde + H2O + 2 an oxidized ferredoxin [iron-sulfur] cluster => a carboxylate + 3 H+ + 2 a reduced ferredoxin [iron-sulfur] cluster  (cytosol)
   Genes: EC042_1841

3. trimethylamine-N-oxide reductase
   trimethylamine N-oxide + 2 a reduced c-type cytochrome + 3 H+ => trimethylamine + 2 an oxidized c-type cytochrome + H2O  (cytosol)
   Genes: (EC042_2040) or (EC042_1073) or (EC042_2039)

4. transcriptional regulator, GntR family
   a [lipoyl-carrier protein]-N6-[(R)-dihydrolipoyl]-L-lysine + NAD+ => a [lipoyl-carrier protein]-N6-[(R)-lipoyl]-L-lysine + NADH + H+  (cytosol)
   Genes: (EC042_4104 and EC042_0115) or (EC042_0112)

5. methionine-R-sulfoxide reductase
   a protein-L-methionine-(R)-S-oxide + a reduced thioredoxin => a [protein]-L-methionine + an oxidized thioredoxin + H2O  (cytosol)
   Genes: EC042_1944

6. methionine-S-sulfoxide reductase
   L-methionine-(S)-S-oxide + a reduced thioredoxin => L-methionine + an oxidized thioredoxin + H2O  (cytosol)
   Genes: EC042_4701

7. O-succinylhomoserine (thiol)-lyase
   O-succinyl-L-homoserine + methanethiol <=> L-methionine + succinate + H+  (cytosol)
   Genes: EC042_4313

8. amino-acid N-acetyltransferase
   L-methionine + acetyl-CoA => N-acetyl-L-methionine + coenzyme A + H+  (cytosol)
   Genes: EC042_3014

9. 3-oxoacid CoA-transferase, B subunit
   succinyl-CoA + a 3-oxoacid <=> succinate + a 2,3,4-saturated 3-oxoacyl-CoA  (cytosol)
   Genes: EC042_2463

10. fumarate reductase, iron-sulfur protein
   caldariellaquinone + succinate => caldariellaquinol + fumarate  (cytosol)
   Genes: (EC042_4629) or (EC042_4630) or (EC042_0742)

11. L-aspartate : fumarate oxidoreductase (deaminating)
   L-aspartate + fumarate => H+ + 2-iminosuccinate + succinate  (cytosol)
   Genes: EC042_2778

12. formyl-coenzyme A transferase
   formyl-CoA + succinate <=> formate + succinyl-CoA  (cytosol)
   Genes: EC042_2594

13. anaerobic ribonucleoside-triphosphate reductase
   formate + a ribonucleoside triphosphate + H+ => a 2'-deoxyribonucleoside 5'-triphosphate + CO2 + H2O  (cytosol)
   Genes: EC042_4716

14. ornithine N-succinyltransferase
   succinyl-CoA + L-ornithine => H+ + N2-succinyl-L-ornithine + coenzyme A  (cytosol)
   Genes: EC042_1912

15. fumarate reductase, iron-sulfur protein
   menaquinone-9 + succinate => menaquinol-9 + fumarate  (cytosol)
   Genes: (EC042_4629) or (EC042_4630) or (EC042_0742)

16. cytochrome bd-II oxidase
   2 menaquinol-9 [cytosol] + dioxygen [extracellular] => 2 menaquinone-9 [cytosol] + 2 H2O [extracellular]
   Genes: (EC042_1064) or (EC042_1063)

17. fumarate reductase, iron-sulfur protein
   menaquinone-9 [cytosol] + 2 H+ [extracellular] + succinate [cytosol] => menaquinol-9 [cytosol] + fumarate [cytosol] + 2 H+ [cytosol]
   Genes: (EC042_4629) or (EC042_4630) or (EC042_0742)

18. sn-glycerol-3-phosphate dehydrogenase (anaerobic), K-small
   menaquinone-9 + sn-glycerol 3-phosphate => menaquinol-9 + glycerone phosphate  (cytosol)
   Genes: (EC042_2485) or (EC042_3686) or (EC042_2484) or (EC042_2486)

19. methylglyoxal synthase
   glycerone phosphate => methylglyoxal + phosphate  (cytosol)
   Genes: EC042_1049

20. fructose-bisphosphate aldolase
   D-sedoheptulose 1-phosphate <=> glycerone phosphate + D-erythrose  (cytosol)
   Genes: (EC042_3134) or (EC042_2329)

21. NADH dehydrogenase
   menaquinone-9 [cytosol] + 5 H+ [cytosol] + NADH [cytosol] => 4 H+ [extracellular] + menaquinol-9 [cytosol] + NAD+ [cytosol]
   Genes: EC042_1179

22. malate dehydrogenase (acceptor)
   menaquinone-9 + (S)-malate => menaquinol-9 + oxaloacetate  (cytosol)
   Genes: EC042_2451

23. O-succinylhomoserine (thiol)-lyase
   O-succinyl-L-homoserine + hydrogen sulfide <=> H+ + L-homocysteine + succinate  (cytosol)
   Genes: EC042_4313

24. methionine synthase
   methylcob(III)alamin-[methionine synthase] + L-homocysteine => cob(I)alamin-[methionine synthase] + L-methionine + H+  (cytosol)
   Genes: EC042_4381 and EC042_0756

25. methionine synthase
   a 5-methyltetrahydrofolate + cob(I)alamin-[methionine synthase] + H+ => a tetrahydrofolate + methylcob(III)alamin-[methionine synthase]  (cytosol)
   Genes: EC042_4381 and EC042_0756

26. fumarate reductase, iron-sulfur protein
   succinate + ubiquinone-6 => ubiquinol-6 + fumarate  (cytosol)
   Genes: (EC042_0739) or (EC042_0742) or (EC042_0741) or (EC042_4630) or (EC042_4629)

27. methionine-R-sulfoxide reductase
   a reduced thioredoxin + L-methionine-(R)-S-oxide => L-methionine + an oxidized thioredoxin + H2O  (cytosol)
   Genes: EC042_1944

28. tRNA guanosine-2'-O-methyltransferase
   S-adenosyl-L-methionine + a guanosine18 in tRNA => a 2'-O-methylguanosine18 in tRNA + S-adenosyl-L-homocysteine + H+  (cytosol)
   Genes: EC042_3984

29. protein-L-isoaspartate O-methyltransferase
   S-adenosyl-L-methionine + a [protein]-L-β-isoaspartate => S-adenosyl-L-homocysteine + a protein L-β-isoaspartate α-methyl ester  (cytosol)
   Genes: EC042_2937

30. cobinamide kinase/cobinamide phosphate guanyltransferase
   a purine ribonucleoside 5'-triphosphate + adenosylcobinamide => adenosyl-cobinamide phosphate + a purine ribonucleoside 5'-diphosphate + H+  (cytosol)
   Genes: EC042_2231

31. putative GlcNAc-PI de-N-acetylase
   a 6-(N-acetyl-α-D-glucosaminyl)-1-phosphatidyl-1D-myo-inositol + H2O => acetate + 6-(α-D-glucosaminyl)-1-phosphatidyl-1D-myo-inositol  (cytosol)
   Genes: EC042_0398

32. citrate lyase, alpha subunit
   acetyl-CoA + citrate <=> acetate + (3S)-citryl-CoA  (cytosol)
   Genes: EC042_0652

33. exoribonuclease II
   RNase II degradation substrate mRNA + H2O => a nucleoside 5'-monophosphate  (cytosol)
   Genes: EC042_1412

34. periplasmic AppA protein
   a nucleoside 5'-monophosphate + H2O => a nucleoside + phosphate  (cytosol)
   Genes: EC042_1065

35. oligoribonuclease
   a double-stranded oligonucleotide + H2O => a nucleoside 5'-monophosphate  (cytosol)
   Genes: EC042_4637

36. ribonuclease D
   a tRNA precursor + H2O => a tRNA + a nucleoside 5'-monophosphate  (cytosol)
   Genes: EC042_1969

37. endonuclease I
   a double stranded DNA + H2O => a 5'-phosphooligonucleotide  (cytosol)
   Genes: EC042_3152

38. crossover junction endodeoxyribonuclease RusA
   DNA combined with exogenous DNA to form a recombinational junction + H2O => resolution of recombinational junction formation of two intact strands  (cytosol)
   Genes: (EC042_2030) or (EC042_2182 and EC042_1343 and EC042_0819)

39. ribonuclease Z
   a tRNA precursor + H2O => mature tRNA + a single-stranded oligoribonucleotide  (cytosol)
   Genes: EC042_2512

40. ribonuclease E
   RNase E degradation substrate mRNA + H2O => an mRNA fragment  (cytosol)
   Genes: EC042_1153

41. ribonuclease III
   RNase III mRNA processing substrate + 2 H2O => RNase III processing product mRNA + 2 an mRNA fragment  (cytosol)
   Genes: EC042_2771

42. UDP-3-O-[3-hydroxymyristoyl] glucosamine N-acyltransferase
   a RNA-DNA hybrid + H2O => DNA + a nucleoside 5'-monophosphate  (cytosol)
   Genes: (EC042_0181) or (EC042_0177) or (EC042_0207)

43. beta-galactosidase
   a β-D-galactoside + H2O => a non galactosylated galactose acceptor + Galactose  (cytosol)
   Genes: (EC042_3369) or (EC042_0381)

44. alpha-galactosidase
   a globotriosylceramide + H2O => a lactosylceramide + Galactose  (cytosol)
   Genes: EC042_4485

45. beta-N-acetylhexosaminidase
   an N-acetyl-β-D-hexosaminide + H2O => an N-acetyl-β-D-hexosamine + an alcohol  (cytosol)
   Genes: EC042_1177

46. DNA-3-methyladenine glycosylase 2
   an alkylated DNA + H2O => a DNA containing an apurinic/apyrimidinic site + an alkylated nucleobase  (cytosol)
   Genes: EC042_2307

47. endonuclease V
   a DNA containing an apurinic/apyrimidinic site + H2O => a 2'-deoxyribonucleoside 5'-monophosphate + H+  (cytosol)
   Genes: EC042_4365

48. endonuclease III
   a DNA containing an apurinic/apyrimidinic site => a 3'-terminal unsaturated sugar + a 5'-phospho-[DNA] + H+  (cytosol)
   Genes: (EC042_0674) or (EC042_1802) or (EC042_0731)

49. NAD(+)-dependent DNA ligase LigB
   a [DNA]-3'-hydroxyl + a 5'-phospho-[DNA] + NAD+ => a deoxyribonucleic acid + AMP + β-nicotinamide D-ribonucleotide + H+  (cytosol)
   Genes: (EC042_2620) or (EC042_3979)

50. exodeoxyribonuclease I
   a deoxyribonucleic acid + H2O => a deoxyribonucleic acid + a 2'-deoxyribonucleoside 5'-monophosphate  (cytosol)
   Genes: EC042_2256

51. DNA polymerase III, psi subunit
   a deoxyribonucleic acid + H2O => a 2'-deoxyribonucleoside 5'-monophosphate  (cytosol)
   Genes: (EC042_0675) or (EC042_2007) or (EC042_0289) or (EC042_0508) or (EC042_4868) or (EC042_0208) or (EC042_4734) or (EC042_1169)

52. NAD(+)-dependent DNA ligase LigB
   a [DNA ligase]-N6-(5'-adenylyl)-L-lysine + a 5'-phospho-[DNA] + 2 H+ => an adenosine-5'-diphospho-5'-[DNA] + a [DNA ligase]-L-lysine  (cytosol)
   Genes: (EC042_2620) or (EC042_3979)

53. NAD(+)-dependent DNA ligase LigB
   an adenosine-5'-diphospho-5'-[DNA] + a [DNA]-3'-hydroxyl => a deoxyribonucleic acid + AMP + H+  (cytosol)
   Genes: (EC042_2620) or (EC042_3979)

54. NAD(+)-dependent DNA ligase LigB
   NAD+ + a [DNA ligase]-L-lysine => a [DNA ligase]-N6-(5'-adenylyl)-L-lysine + β-nicotinamide D-ribonucleotide + 2 H+  (cytosol)
   Genes: (EC042_2620) or (EC042_3979)

55. formamidopyrimidine-DNA glycosylase
   a ring-opened 7-methylguanine in DNA + H2O => 2,6-diamino-4-hydroxy-5-(N-methyl)formamidopyrimidine + a 5'-phospho-[DNA] + a [DNA]-nucleotide-3'-phosphate + 4-oxo-2-pentenal + 2 H+  (cytosol)
   Genes: EC042_3942

56. Xaa-Pro aminopeptidase
   H2O + a peptide with an N-terminal Xaa-L-proline => H+ + a proteinogenic amino acid + a peptide with an N-terminal L-proline  (cytosol)
   Genes: (EC042_4735) or (EC042_3119)

57. methionine aminopeptidase, type I
   a peptide with an N-terminal L-methionine + H2O => L-methionine + a peptide  (cytosol)
   Genes: EC042_0166

58. aminopeptidase N
   a peptide with an N-terminal L-alanine + H2O => L-alanine + a peptide  (cytosol)
   Genes: EC042_1023

59. glutamate--cysteine ligase
   L-glutamate + L-alanine + ATP => γ-L-glutamyl-D-alanine + ADP + phosphate + H+  (cytosol)
   Genes: EC042_2885

60. glutathione synthase
   glycine + γ-L-glutamyl-D-alanine + ATP => norophthalmate + ADP + phosphate + H+  (cytosol)
   Genes: EC042_3154

61. peptidase T
   a tripeptide + H2O => a proteinogenic amino acid + a dipeptide  (cytosol)
   Genes: EC042_1198

62. Xaa-Pro aminopeptidase
   a peptide with an N-terminal Xaa-L-proline + H2O => a proteinogenic amino acid + a peptide with an N-terminal L-proline + H+  (cytosol)
   Genes: EC042_3119

63. dipeptidase E
   a dipetide with an N-terminal L-aspartate + H2O => L-aspartate + a proteinogenic amino acid  (cytosol)
   Genes: EC042_4383

64. Xaa-Pro dipeptidase
   a dipeptide with a C-terminal L-proline + H2O => a proteinogenic amino acid + L-proline  (cytosol)
   Genes: EC042_4225

65. peptidyl-dipeptidase Dcp
   a peptidyl-dipeptidase Dcp substrate + H2O => a peptide + a dipeptide  (cytosol)
   Genes: EC042_1670

66. muramoyltetrapeptide carboxypeptidase
   N-acetyl-D-glucosaminyl-N-acetylmuramoyl-L-alanyl-D-glutamyl-6-carboxy-L-lysyl-D-alanine + H2O => N-acetyl-D-glucosaminyl-N-acetylmuramoyl-L-alanyl-D-glutamyl-6-carboxy-L-lysine + D-alanine  (cytosol)
   Genes: EC042_1243

67. serine-type D-Ala-D-Ala carboxypeptidase
   Nα,Nε-diacetyl-lysyl-D-alanyl-D-alanine + H2O <=> Nα,Nε-diacetyl-lysyl-D-alanine + D-alanine  (cytosol)
   Genes: (EC042_0667 and EC042_0930) or (EC042_3473) or (EC042_2255)

68. serine-type D-Ala-D-Ala carboxypeptidase
   L-alanyl-γ-D-glutamyl-L-lysyl-D-alanyl-D-alanine + H2O <=> L-alanyl-γ-D-glutamyl-L-lysyl-D-alanine + D-alanine  (cytosol)
   Genes: (EC042_0667 and EC042_0930) or (EC042_3473) or (EC042_2255)

69. serine-type D-Ala-D-Ala carboxypeptidase
   N-acetyl-muramoyl-(L-alanyl-γ-D-glutamyl-L-lysyl-D-alanyl-D-alanine) + H2O <=> N-acetyl-muramoyl-(L-alanyl-γ-D-glutamyl-L-lysyl-D-alanine) + D-alanine  (cytosol)
   Genes: (EC042_0667 and EC042_0930) or (EC042_3473) or (EC042_2255)

70. serine-type D-Ala-D-Ala carboxypeptidase
   UDP-N-acetyl-α-D-muramoyl-L-alanyl-γ-D-glutamyl-meso-2,6-diaminopimeloyl-D-alanyl-D-alanine + H2O => UDP-N-acetylmuramoyl-L-alanyl-γ-D-glutamyl-meso-2,6-diaminopimeloyl-D-alanine + D-alanine  (cytosol)
   Genes: (EC042_0667 and EC042_0930) or (EC042_3473) or (EC042_2255)

71. beta-aspartyl peptidase
   a [peptide] with N-terminal β aspartate + H2O => L-aspartate + a peptide  (cytosol)
   Genes: EC042_4834

72. oligopeptidase B
   an oligopeptide + H2O => 2 a peptide  (cytosol)
   Genes: EC042_2010

73. LexA repressor
   H2O + repressor LexA => cleaved repressor LexA  (cytosol)
   Genes: EC042_4412

74. signal peptidase I
   a peptide with a leader sequence + H2O => a peptide + a leader sequence  (cytosol)
   Genes: EC042_2772

75. type 4 prepilin peptidase
   a type IV prepilin + H2O => a [protein] C-terminal glycine + an N-terminal L-phenylalanyl-[type IV prepilin]  (cytosol)
   Genes: EC042_3597

76. O-sialoglycoprotein endopeptidase
   a O-sialoglycoprotein + H2O => 2 a peptide + 2 H+  (cytosol)
   Genes: EC042_3358

77. oligopeptidase A
   H2O + an oligopeptide => 2 a peptide  (cytosol)
   Genes: EC042_3781

78. peptide deformylase
   H2O + an N-formyl-L-methionylaminoacyl-tRNA => a L-methionylaminoacyl-tRNA + formate + H+  (cytosol)
   Genes: EC042_3563

79. peptide deformylase
   a [protein] N-terminal-formyl-L-methionine + H2O => an N-terminal L-methionyl-[protein] + formate  (cytosol)
   Genes: EC042_3563

80. bis(5'-nucleosyl)-tetraphosphatase (symmetrical)
   H2O + P1,P4-bis(5'-adenosyl) tetraphosphate => 2 H+ + 2 ADP  (cytosol)
   Genes: EC042_0053

81. phosphonate ABC transporter, ATP-binding protein
   ATP [cytosol] + phosphonate [extracellular] + H2O [cytosol] => ADP [cytosol] + phosphonate [cytosol] + phosphate [cytosol] + H+ [cytosol]
   Genes: EC042_4472

82. cadmium-translocating P-type ATPase
   Cd2+ [cytosol] + ATP [cytosol] + H2O [cytosol] => Cd2+ [extracellular] + ADP [cytosol] + phosphate [cytosol] + H+ [cytosol]
   Genes: EC042_3730

83. spermidine/putrescine ABC transporter, ATP-binding protein
   a polyamine [extracellular] + H2O [cytosol] + ATP [cytosol] => a polyamine [cytosol] + phosphate [cytosol] + ADP [cytosol] + H+ [cytosol]
   Genes: EC042_1196

84. vitamin B12 import ATP-binding protein BtuD
   a Coα-[α-(5,6-dimethylbenzimidazolyl)]-cobamide [extracellular] + H2O [cytosol] + ATP [cytosol] => a Coα-[α-(5,6-dimethylbenzimidazolyl)]-cobamide [cytosol] + phosphate [cytosol] + ADP [cytosol]
   Genes: EC042_1876

85. multidrug resistance, ATP-binding protein mdlA
   ATP [cytosol] + a xenobiotic [cytosol] + H2O [cytosol] => ADP [cytosol] + phosphate [cytosol] + a xenobiotic [extracellular]
   Genes: (EC042_0487) or (EC042_0486)

86. 2-dehydro-3-deoxyglucarate aldolase
   (2S,3S)-2,3-dihydroxy-5-oxohexanedioate => pyruvate + tartronate semialdehyde  (cytosol)
   Genes: EC042_3416

87. pyruvate-flavodoxin oxidoreductase
   pyruvate + coenzyme A + an oxidized flavodoxin + H+ <=> acetyl-CoA + CO2 + a reduced flavodoxin  (cytosol)
   Genes: EC042_1524

88. N-hydroxyarylamine O-acetyltransferase
   an N-hydroxy-arylamine + acetyl-CoA => an N-acetoxyarylamine + coenzyme A  (cytosol)
   Genes: EC042_1592

89. ribosomal-protein-alanine acetyltransferase
   acetyl-CoA + an N-terminal L-alanyl-[S18 protein of 30S ribosome] => H+ + an N-terminal N-acetyl-L-alanyl-[S18 protein of 30S ribosome] + coenzyme A  (cytosol)
   Genes: (EC042_4869) or (EC042_1133)

90. acetyl-CoA hydrolase/transferase
   H2O + acetyl-CoA => H+ + acetate + coenzyme A  (cytosol)
   Genes: EC042_3129

91. diamine N-acetyltransferase
   acetyl-CoA + an aliphatic α,ω-diamine => N-acetyl-diamine + coenzyme A + H+  (cytosol)
   Genes: EC042_1731

92. dihydrolipoyllysine-residue acetyltransferase
   acetyl-CoA + dihydrolipoamide => coenzyme A + S-acetyldihydrolipoamide  (cytosol)
   Genes: EC042_0114

93. maltose O-acetyltransferase
   maltose + acetyl-CoA => 6-O-acetyl-α-D-glucopyranosyl-(1→4)-D-glucose + coenzyme A  (cytosol)
   Genes: EC042_0496

94. ribosomal-protein-alanine acetyltransferase
   an N-terminal L-alanyl-[S5 protein of 30S ribosome] + acetyl-CoA => an N-terminal N-acetyl-L-alanyl-[S5 protein of 30S ribosome] + coenzyme A + H+  (cytosol)
   Genes: (EC042_4869) or (EC042_1133)

95. diamine N-acetyltransferase
   acetyl-CoA + propane-1,3-diamine => N-(3-aminopropyl)acetamide + coenzyme A + H+  (cytosol)
   Genes: EC042_1731

96. acetyl-CoA C-acyltransferase FadI
   acetyl-CoA + a [protein]-L-cysteine <=> a [protein] S-acetyl-L-cysteine + coenzyme A  (cytosol)
   Genes: (EC042_2465) or (EC042_4223) or (EC042_2582) or (EC042_3042)

97. acetyl-CoA C-acyltransferase FadI
   a [protein] S-acetyl-L-cysteine + acetyl-CoA <=> acetoacetyl-CoA + a [protein]-L-cysteine  (cytosol)
   Genes: (EC042_4223) or (EC042_2465) or (EC042_2582) or (EC042_3042)

98. outer membrane autotransporter domain protein
   an O6-methylguanine in DNA + a [protein]-L-cysteine => a guanine in DNA + a [protein]-S-methyl-L-cysteine  (cytosol)
   Genes: (EC042_1452) or (EC042_0404) or (EC042_0492) or (EC042_2454)

99. methylated-DNA-[protein]-cysteine S-methyltransferase
   a DNA methyl phosphotriester + a [protein]-L-cysteine => a deoxyribonucleic acid + a [protein]-S-methyl-L-cysteine + H+  (cytosol)
   Genes: (EC042_1452) or (EC042_0492)

100. outer membrane autotransporter domain protein
   an O4-methylthymine in DNA + a [protein]-L-cysteine => a thymine in DNA + a [protein]-S-methyl-L-cysteine  (cytosol)
   Genes: (EC042_1452) or (EC042_0404) or (EC042_0492) or (EC042_2454)

101. spermidine N8-acetyltransferase
   acetyl-CoA + spermidine => N8-acetylspermidine + H+ + coenzyme A  (cytosol)
   Genes: EC042_1731

102. anaerobic ribonucleoside-triphosphate reductase activating enzyme
   S-adenosyl-L-methionine + an inactive ribonucleoside triphosphate reductase + a reduced flavodoxin => an active ribonucleoside triphosphate reductase + 5'-deoxyadenosine + L-methionine + a flavodoxin semiquinone + H+  (cytosol)
   Genes: EC042_4715

103. protein fixA
   2 NADH + an electron-transfer quinone + 2 a flavodoxin semiquinone + 2 H+ => 2 NAD+ + an electron-transfer quinol + 2 a reduced flavodoxin  (cytosol)
   Genes: (EC042_0043) or (EC042_0045)

104. cytochrome bd-II oxidase
   2 an electron-transfer quinol [cytosol] + 4 H+ [cytosol] + dioxygen [cytosol] => 2 an electron-transfer quinone [cytosol] + 4 H+ [extracellular] + 2 H2O [cytosol]
   Genes: (EC042_1064) or (EC042_1063)

105. glycolate oxidase
   an electron-transfer quinone + glycolate => an electron-transfer quinol + glyoxylate  (cytosol)
   Genes: (EC042_3260) or (EC042_3262) or (EC042_3261)

106. choline dehydrogenase
   an electron-transfer quinone + choline => an electron-transfer quinol + betaine aldehyde  (cytosol)
   Genes: EC042_0344

107. (R)-2-hydroxyglutaryl-CoA dehydratase activator
   a reduced flavodoxin + an inactive (R)-2-hydroxyglutaryl-CoA dehydratase + 2 ATP + 2 H2O => a flavodoxin semiquinone + an active (R)-2-hydroxyglutaryl-CoA dehydratase + 2 ADP + 2 phosphate + 3 H+  (cytosol)
   Genes: EC042_4841

108. pyruvate formate-lyase 1-activating enzyme
   a [formate C acetyltransferase]-glycine + S-adenosyl-L-methionine + a reduced flavodoxin => L-methionine + a flavodoxin semiquinone + H+ + a [formate C acetyltransferase]-glycin -2-yl radical + 5'-deoxyadenosine  (cytosol)
   Genes: (EC042_0992) or (EC042_4715)

109. L-serine ammonia-lyase
   (R)-4-hydroxy-4-methyl-2-oxoglutarate <=> 2 pyruvate  (cytosol)
   Genes: EC042_3404

110. pyruvate:thiamin diphosphate acetaldehydetransferase (decarboxylating)
   H+ + pyruvate + thiamine diphosphate => CO2 + 2-(α-hydroxyethyl)thiamine diphosphate  (cytosol)
   Genes: (EC042_0113) or (EC042_0963)

111. 2-(α-hydroxyethyl)-TPP:[dihydrolipoyllysine-residue acetyltransferase]-lipoyllysine acetyltransferase
   2-(α-hydroxyethyl)thiamine diphosphate + a [pyruvate dehydrogenase E2 protein] N6-lipoyl-L-lysine => a [pyruvate dehydrogenase E2 protein] N6-S-acetyldihydrolipoyl-L-lysine + thiamine diphosphate  (cytosol)
   Genes: (EC042_0113) or (EC042_0963)

112. hydroxypyruvate isomerase
   hydroxypyruvate <=> tartronate semialdehyde  (cytosol)
   Genes: EC042_0552

113. diaminopropionate ammonia-lyase
   2,3-diaminopropanoate + H2O => 2 ammonium + pyruvate  (cytosol)
   Genes: EC042_3082

114. thiol:disulfide interchange protein DsbG
   a protein with incorrect disulfide bonds => a protein with correct disulfide bonds  (cytosol)
   Genes: EC042_0643

115. DNA gyrase, A subunit
   a double stranded DNA + ATP => a negatively supercoiled DNA + ADP + phosphate  (cytosol)
   Genes: (EC042_2471) or (EC042_4055) or (EC042_1929) or (EC042_1399)

116. DNA topoisomerase IV
   a negatively supercoiled DNA => a relaxed DNA  (cytosol)
   Genes: (EC042_3307) or (EC042_1929) or (EC042_3321) or (EC042_1399)

117. 6-phospho-beta-glucosidase
   D-cellobiose 6'-phosphate + H2O => D-glucopyranose 6-phosphate + D-glucopyranose  (cytosol)
   Genes: (EC042_2909) or (EC042_1899) or (EC042_3113) or (EC042_3113)

118. phosphoglucomutase, alpha-D-glucose phosphate-specific
   α-glucose 1,6-bisphosphate + a phosphoglucomutase <=> D-glucopyranose 6-phosphate + a phosphorylated phosphoglucomutase  (cytosol)
   Genes: EC042_0716

119. phosphoglucomutase, alpha-D-glucose phosphate-specific
   a phosphorylated phosphoglucomutase + α-D-glucopyranose 1-phosphate <=> α-glucose 1,6-bisphosphate + a phosphoglucomutase  (cytosol)
   Genes: EC042_0716

120. glucose isomerase
   D-glucopyranose <=> keto-D-fructose  (cytosol)
   Genes: EC042_3871

121. 4-alpha-glucanotransferase
   D-glucopyranose + maltopentaose <=> maltotetraose + maltose  (cytosol)
   Genes: EC042_3677

122. 4-alpha-glucanotransferase
   maltohexaose + D-glucopyranose <=> maltopentaose + maltose  (cytosol)
   Genes: EC042_3677

123. maltodextrin glucosidase
   maltopentaose + H2O => maltotetraose + D-glucopyranose  (cytosol)
   Genes: EC042_0435

124. ferric enterobactin ABC transporter, ATP-binding protein FepC
   ATP [cytosol] + iron(III)-enterobactin complex [extracellular] + H2O [cytosol] => ADP [cytosol] + phosphate [cytosol] + iron(III)-enterobactin complex [cytosol] + H+ [cytosol]
   Genes: EC042_0626

125. maltose/maltodextrin ABC transporter, ATP-binding protein MalK
   maltose [extracellular] + ATP [cytosol] + H2O [cytosol] => maltose [cytosol] + ADP [cytosol] + phosphate [cytosol] + H+ [cytosol]
   Genes: EC042_4404

126. L-arabinose ABC transporter, permease protein
   H2O [cytosol] + ATP [cytosol] + L-arabinose [extracellular] => phosphate [cytosol] + ADP [cytosol] + H+ [cytosol] + L-arabinose [cytosol]
   Genes: (EC042_2064) or (EC042_2062) or (EC042_2063) or (EC042_2382)

127. nickel ABC transporter, periplasmic nickel-binding protein NikA
   Ni2+ [extracellular] + ATP [cytosol] + H2O [cytosol] => Ni2+ [cytosol] + ADP [cytosol] + phosphate [cytosol] + H+ [cytosol]
   Genes: (EC042_3759) or (EC042_3758) or (EC042_3760) or (EC042_3757) or (EC042_3756)

128. phosphonate ABC transporter, ATP-binding protein
   ATP [cytosol] + H2O [cytosol] + an alkylphosphonate [extracellular] => ADP [cytosol] + phosphate [cytosol] + an alkylphosphonate [cytosol] + H+ [cytosol]
   Genes: EC042_4472

129. spermidine/putrescine ABC transporter, ATP-binding protein
   ATP [cytosol] + spermidine [extracellular] + H2O [cytosol] => ADP [cytosol] + phosphate [cytosol] + spermidine [cytosol] + H+ [cytosol]
   Genes: EC042_1196

130. glutathionylspermidine amidase/glutathionylspermidine synthase
   glutathionylspermidine + H2O <=> glutathione + spermidine  (cytosol)
   Genes: EC042_3278

131. glutaredoxin
   2 glutathione + a protein with a disulfide bond => glutathione disulfide + a protein with reduced L-cysteine residues  (cytosol)
   Genes: (EC042_3920) or (EC042_0940)

132. chaperone protein DnaJ
   a [disulfide-bond carrier protein] carrying a disulfide bond + a protein with reduced L-cysteine residues => a [disulfide-bond carrier protein] with reduced L-cysteine residues + a protein with a disulfide bond  (cytosol)
   Genes: EC042_0015

133. thiol:disulfide interchange protein DsbD
   a protein with a disulfide bond + NAD(P)H + H+ => a protein with reduced L-cysteine residues + NAD(P)+  (cytosol)
   Genes: EC042_4612

134. 3-dehydro-L-gulonate 2-dehydrogenase
   3-dehydro-L-gulonate + NAD(P)+ <=> 2,3-didehydro-L-gulonate + NAD(P)H + H+  (cytosol)
   Genes: EC042_3881

135. flavohemoprotein
   2 dioxygen + 2 nitric oxide + NAD(P)H => 2 nitrate + NAD(P)+ + H+  (cytosol)
   Genes: EC042_2756

136. oxygen-insensitive NAD(P)H nitroreductase
   (6R)-L-erythro-6,7-dihydrobiopterin + NAD(P)H + H+ => (6R)-L-erythro-5,6,7,8-tetrahydrobiopterin + NAD(P)+  (cytosol)
   Genes: EC042_0612

137. pyrroline-5-carboxylate reductase
   NAD(P)H + (3R,5S)-3-hydroxy-1-pyrroline-5-carboxylate + 2 H+ => trans-4-hydroxy-L-proline + NAD(P)+  (cytosol)
   Genes: EC042_0419

138. gamma-glutamyltransferase
   glutathione + glycyl-glycine => γ-L-glutamyl-glycylglycine + L-cysteinylglycine  (cytosol)
   Genes: EC042_3708

139. arsenate reductase
   glutathione + H+ + thiarsahydroxy-[arsenate reductase] => S-glutathionyl-thiarsahydroxy-[arsenate reductase] + H2O  (cytosol)
   Genes: (EC042_3788) or (EC042_2696)

140. arsenate reductase
   S-glutathionyl-thiarsahydroxy-[arsenate reductase] + a glutaredoxin dithiol => S-arsorososulfanethiol-[arsenate reductase] + a [glutaredoxin]-glutathione disulfide + H2O  (cytosol)
   Genes: (EC042_3788) or (EC042_2696)

141. arsenate reductase
   S-arsorososulfanethiol-[arsenate reductase] + 2 H2O => an [arsenate reductase]-L-cysteine + arsenite + H+  (cytosol)
   Genes: (EC042_3788) or (EC042_2696)

142. arsenate reductase
   an [arsenate reductase]-L-cysteine + arsenate + H+ => thiarsahydroxy-[arsenate reductase] + H2O  (cytosol)
   Genes: (EC042_3788) or (EC042_2696)

143. putrescine ABC transporter, ATP-binding protein
   ATP [cytosol] + putrescine [extracellular] + H2O [cytosol] => ADP [cytosol] + phosphate [cytosol] + putrescine [cytosol] + H+ [cytosol]
   Genes: (EC042_0946) or (EC042_1196)

144. phosphate ABC transporter, ATP-binding protein
   ATP [cytosol] + phosphate [extracellular] + H2O [cytosol] => ADP [cytosol] + 2 phosphate [cytosol] + H+ [cytosol]
   Genes: EC042_4077

145. ribose ABC transporter, ATP-binding protein
   ATP [cytosol] + D-ribopyranose [extracellular] + H2O [cytosol] => ADP [cytosol] + phosphate [cytosol] + D-ribopyranose [cytosol] + H+ [cytosol]
   Genes: EC042_4136

146. thiamine ABC transporter, ATP-binding protein
   ATP [cytosol] + thiamine [extracellular] + H2O [cytosol] => ADP [cytosol] + phosphate [cytosol] + thiamine [cytosol] + H+ [cytosol]
   Genes: EC042_0069

147. xylose ABC transporter
   ATP [cytosol] + H2O [cytosol] + D-xylose [extracellular] => ADP [cytosol] + phosphate [cytosol] + H+ [cytosol] + D-xylose [cytosol]
   Genes: (EC042_2064) or (EC042_2062) or (EC042_2063) or (EC042_2382)

148. L-arabinose ABC transporter, permease protein
   D-allose [extracellular] + ATP [cytosol] + H2O [cytosol] => D-allose [cytosol] + ADP [cytosol] + phosphate [cytosol] + H+ [cytosol]
   Genes: (EC042_2064) or (EC042_2062) or (EC042_2063) or (EC042_2382)

149. vitamin B12 import ATP-binding protein BtuD
   ATP [cytosol] + cob(I)alamin [extracellular] + H2O [cytosol] => ADP [cytosol] + phosphate [cytosol] + cob(I)alamin [cytosol] + H+ [cytosol]
   Genes: EC042_1876

150. ethanolamine utilization cobalamin adenosyltransferase
   ATP + cob(I)alamin + H2O => adenosylcobalamin + diphosphate + phosphate  (cytosol)
   Genes: EC042_2658

151. taurine ABC transporter, ATP-binding protein
   taurine [extracellular] + ATP [cytosol] + H2O [cytosol] => taurine [cytosol] + ADP [cytosol] + phosphate [cytosol] + H+ [cytosol]
   Genes: EC042_0400

152. sulfate/thiosulfate ABC transporter, ATP-binding protein
   ATP [cytosol] + thiosulfate [extracellular] + H2O [cytosol] => ADP [cytosol] + phosphate [cytosol] + thiosulfate [cytosol] + H+ [cytosol]
   Genes: EC042_2631

153. thiosulfate sulfurtransferase glpE
   thiosulfate + a reduced thioredoxin => an oxidized thioredoxin + sulfite + hydrogen sulfide + H+  (cytosol)
   Genes: EC042_3685

154. sulfate/thiosulfate ABC transporter, ATP-binding protein
   ATP [cytosol] + sulfate [extracellular] + H2O [cytosol] => ADP [cytosol] + sulfate [cytosol] + phosphate [cytosol] + H+ [cytosol]
   Genes: EC042_2631

155. adenylate cyclase, class I
   ATP => cyclic-AMP + diphosphate  (cytosol)
   Genes: (EC042_4181) or (EC042_3347)

156. ADP compounds hydrolase NudE
   an ADP-sugar + H2O => AMP + an α-D-aldose 1-phosphate + 2 H+  (cytosol)
   Genes: EC042_3658

157. alkaline phosphatase isozyme conversion peptidase
   a phosphate monoester + H2O => an alcohol + phosphate  (cytosol)
   Genes: (EC042_0416) or (EC042_2947)

158. allophanate hydrolase
   urea-1-carboxylate + H2O + 3 H+ => 2 ammonium + 2 CO2  (cytosol)
   Genes: (EC042_0728) or (EC042_0729)

159. peptidyl-tRNA hydrolase
   H2O + an N-modified aminoacyl-[tRNA] => an N-modified amino acid + H+ + an uncharged tRNA  (cytosol)
   Genes: (EC042_0295) or (EC042_0190) or (EC042_1261)

160. membrane-associated sulfatase
   an aryl sulfate + H2O => a phenol + sulfate + H+  (cytosol)
   Genes: (EC042_4330) or (EC042_3852) or (EC042_1630) or (EC042_4480)

161. beta-lactamase
   H2O + a β-lactam => a substituted β-amino acid + H+  (cytosol)
   Genes: EC042_4626

162. carbonic anhydrase
   carbonic acid <=> H2O + CO2  (cytosol)
   Genes: (EC042_0125) or (EC042_0376)

163. CDP-diacylglycerol pyrophosphatase
   a CDP-diacylglycerol + H2O => a 1,2-diacyl-sn-glycerol 3-phosphate + CMP + 2 H+  (cytosol)
   Genes: (EC042_4351) or (EC042_4292)

164. citrate lyase, alpha subunit
   citrate => oxaloacetate + acetate  (cytosol)
   Genes: (EC042_0652) or (EC042_0653A) or (EC042_0653)

165. 2',3'-cyclic-nucleotide 2'-phosphodiesterase
   H2O + a ribonucleoside 2',3'-cyclic phosphate => a ribonucleoside 3'-phosphate + H+  (cytosol)
   Genes: EC042_4694

166. uridine kinase
   cytidine + GTP => H+ + CMP + GDP  (cytosol)
   Genes: EC042_2304

167. D-cysteine desulfhydrase
   H2O + D-cysteine => ammonium + pyruvate + hydrogen sulfide  (cytosol)
   Genes: EC042_2080

168. 2,4-dienoyl-CoA reductase
   (2E,4Z)-deca-2,4-dienoyl-CoA + NADPH + H+ => (2E)-dec-2-enoyl-CoA + NADP+  (cytosol)
   Genes: EC042_3374